tRNA charging in an organism or community that the file does not name
Subsystem of SRR22360819_bin.12 (ParkinsonLab/Chicken_microbiome), a genome-scale metabolic model of an organism or community that the file does not name. It holds 3 reactions and 3 genes.

- ATP + L-Asparagine + tRNA(Asn) ⇌ H+ + PPi + AMP + Asn-tRNA(Asn) in the cytosol. L-Asparagine:tRNA(Asn) ligase (AMP-forming) (EC 6.1.1.22), encoded by k141_89965_1484_105.
- ATP + L-Tryptophan + tRNA(Trp) → H+ + PPi + AMP + L-Tryptophanyl-tRNA(Trp) in the cytosol. L-Tryptophan -tRNA(Trp) ligase (AMP-forming) (EC 6.1.1.2), encoded by k141_154954_25466_24489.
- ATP + L-Valine + tRNA(Val) ⇌ H+ + PPi + AMP + L-Valyl-tRNA(Val) in the cytosol. L-Valine:tRNAVal ligase (AMP-forming) (EC 6.1.1.9), encoded by k141_58495_4256_3249.